Peptidoglycan biosynthesis in an organism or community that the file does not name
Subsystem of AAA278O22 (celawson87/reverseEcology), a genome-scale metabolic model of an organism or community that the file does not name. It holds 6 reactions and 5 genes.
The model file names no subsystems; reactions are grouped by the subsystem or pathway that their identifiers have in BiGG, VMH, KEGG or MetaCyc, so a group may be only a fragment of its pathway.

1. Undecaprenyl-diphosphate phosphohydrolase, EC 3.6.1.27
   H2O + Bactoprenyl diphosphate => Phosphate + H+ + Undecaprenylphosphate  (cytosol)
   Genes: AAA278O22_CDS_991

2. UDPMurAc(oyl-L-Ala-D-gamma-Glu-L-Lys-D-Ala-D-Ala):undecaprenyl-, EC 2.7.8.13
   Undecaprenylphosphate + UDP-N-acetylmuramoyl-L-alanyl-D-glutamyl-6-carboxy-L-lysyl-D-alanyl- D-alanine <=> UMP + Undecaprenyl-diphospho-N-acetylmuramoyl-L-alanyl-D-glutamyl-meso-2-6-diaminopimeloyl-D-alanyl-D-alanine  (cytosol)
   Genes: AAA278O22_CDS_1032

3. UDPMurAc(oyl-L-Ala-D-gamma-Glu-L-Lys-D-Ala-D-Ala):undecaprenyl-, EC 2.7.8.13
   Undecaprenylphosphate + UDPMurAc(oyl-L-Ala-D-gamma-Glu-L-Lys-D-Ala-D-Ala) <=> UMP + MurAc(oyl-L-Ala-D-gamma-Glu-L-Lys-D-Ala-D-Ala)-diphospho- undecaprenol  (cytosol)
   Genes: AAA278O22_CDS_1032

4. UDP-N-acetylglucosamine-N-acetylmuramyl-(pentapeptide)pyrophosphoryl-undecaprenol N-acetylglucosamine transferase, EC 2.4.1.227
   UDP-N-acetylglucosamine + MurAc(oyl-L-Ala-D-gamma-Glu-L-Lys-D-Ala-D-Ala)-diphospho- undecaprenol <=> UDP + Undecaprenyl-diphospho-N-acetylmuramoyl-(N-acetylglucosamine)-L-alanyl-gamma-D-glutamyl-L-lysyl-D-alanyl-D-alanine  (cytosol)
   Genes: AAA278O22_CDS_1035

5. Undecaprenyl-diphospho-N-acetylmuramoyl-(N-acetylglucosamine)-, EC 6.3.5.-
   ATP + NH3 + Undecaprenyl-diphospho-N-acetylmuramoyl-(N-acetylglucosamine)-L-alanyl-gamma-D-glutamyl-L-lysyl-D-alanyl-D-alanine => ADP + Phosphate + H+ + Undecaprenyl-diphospho-N-acetylmuramoyl-(N-acetylglucosamine)-L-alanyl-D-isoglutaminyl-L-lysyl-D-alanyl-D-alanine  (cytosol)
   Genes: AAA278O22_CDS_907 or AAA278O22_CDS_12

6. UDP-N-acetylglucosamine-N-acetylmuramyl-(pentapeptide)pyrophosphoryl-undecaprenol N-acetylglucosamine transferase, EC 2.4.1.227
   UDP-N-acetylglucosamine + Undecaprenyl-diphospho-N-acetylmuramoyl-L-alanyl-D-glutamyl-meso-2-6-diaminopimeloyl-D-alanyl-D-alanine <=> UDP + Undecaprenyl-diphospho-N-acetylmuramoyl--N-acetylglucosamine-L-ala-D-glu-meso-2-6-diaminopimeloyl-D-ala-D-ala  (cytosol)
   Genes: AAA278O22_CDS_1035

Genes: AAA278O22_CDS_907, AAA278O22_CDS_12, AAA278O22_CDS_991, AAA278O22_CDS_1035, AAA278O22_CDS_1032